A KEGG organism pathway
Organism: Tunturiibacter gelidiferens (Prokaryotes > Bacteria > Acidobacteriota > Tunturiibacter)
Derived from the reference map by orthology, which does not show that the pathway is active here.
Only part of this genome's gene assignments is listed here.

Reaction sequence 1
Step 1: beta-D-Glucose 6-phosphate => D-Glucono-1,5-lactone 6-phosphate. beta-D-Glucose 6-phosphate + NADP+ <=> D-Glucono-1,5-lactone 6-phosphate + NADPH + H+ (R02736, EC 1.1.1.363, 1.1.1.49). Catalysed by glucose-6-phosphate 1-dehydrogenase: zwf (RBB81_02580), zwf (RBB81_20130). Alternatively: beta-D-Glucose 6-phosphate + NAD+ <=> D-Glucono-1,5-lactone 6-phosphate + NADH + H+ (R10907, EC 1.1.1.363). Catalysed by glucose-6-phosphate 1-dehydrogenase: zwf.
Step 2: D-Glucono-1,5-lactone 6-phosphate => 6-Phospho-D-gluconate. D-Glucono-1,5-lactone 6-phosphate + H2O <=> 6-Phospho-D-gluconate (R02035, EC 3.1.1.31). Catalysed by 6-phosphogluconolactonase: pgl (RBB81_02575); 6-phosphogluconolactonase: RBB81_14775.
Step 3: 6-Phospho-D-gluconate => D-Ribulose 5-phosphate. 6-Phospho-D-gluconate + NADP+ <=> D-Ribulose 5-phosphate + CO2 + NADPH + H+ (R01528, EC 1.1.1.44). Catalysed by 6-phosphogluconate dehydrogenase: gnd (RBB81_20135). Alternatively: 6-Phospho-D-gluconate + NAD+ <=> D-Ribulose 5-phosphate + CO2 + NADH + H+ (R10221, EC 1.1.1.343). Catalysed by 6-phosphogluconate dehydrogenase: gnd.
Step 4: D-Ribulose 5-phosphate <=> D-Xylulose 5-phosphate (R01529, EC 5.1.3.1). Catalysed by ribulose-phosphate 3-epimerase: rpe (RBB81_02385).
Step 5: From the product of step 3: D-Ribulose 5-phosphate <=> D-Ribose 5-phosphate. D-Ribose 5-phosphate <=> D-Ribulose 5-phosphate (R01056, EC 5.3.1.6). Catalysed by ribose 5-phosphate isomerase A: rpiA (RBB81_22670).
Step 6: D-Ribose 5-phosphate + D-Xylulose 5-phosphate <=> Sedoheptulose 7-phosphate + D-Glyceraldehyde 3-phosphate. Sedoheptulose 7-phosphate + D-Glyceraldehyde 3-phosphate <=> D-Ribose 5-phosphate + D-Xylulose 5-phosphate (R01641, EC 2.2.1.1). Catalysed by transketolase: tkt (RBB81_02595).
Step 7: Sedoheptulose 7-phosphate + D-Glyceraldehyde 3-phosphate <=> D-Erythrose 4-phosphate + D-Fructose 6-phosphate (R08575, EC 2.2.1.2). Catalysed by transaldolase: RBB81_05580.
Step 8: D-Erythrose 4-phosphate + D-Xylulose 5-phosphate <=> D-Fructose 6-phosphate + D-Glyceraldehyde 3-phosphate. D-Fructose 6-phosphate + D-Glyceraldehyde 3-phosphate <=> D-Erythrose 4-phosphate + D-Xylulose 5-phosphate (R01067, EC 2.2.1.1). Catalysed by transketolase: tkt.
Step 9: D-Fructose 6-phosphate <=> alpha-D-Glucose 6-phosphate. alpha-D-Glucose 6-phosphate <=> D-Fructose 6-phosphate (R13199, EC 5.3.1.9). Catalysed by glucose-6-phosphate isomerase: pgi (RBB81_20140).
Step 10: alpha-D-Glucose 6-phosphate <=> beta-D-Glucose 6-phosphate (R02739, EC 5.3.1.9). Catalysed by glucose-6-phosphate isomerase: pgi.

Reaction sequence 2
Step 1: Glycerone phosphate <=> D-Glyceraldehyde 3-phosphate. D-Glyceraldehyde 3-phosphate <=> Glycerone phosphate (R01015, EC 5.3.1.1). Catalysed by triosephosphate isomerase (TIM): tpiA (RBB81_14320).
Step 2: D-Glyceraldehyde 3-phosphate <=> 3-Phospho-D-glyceroyl phosphate. D-Glyceraldehyde 3-phosphate + Orthophosphate + NAD+ <=> 3-Phospho-D-glyceroyl phosphate + NADH + H+ (R01061, EC 1.2.1.12). Catalysed by glyceraldehyde 3-phosphate dehydrogenase (phosphorylating): gap (RBB81_14355).
Step 3: 3-Phospho-D-glyceroyl phosphate <=> 3-Phospho-D-glycerate. ATP + 3-Phospho-D-glycerate <=> ADP + 3-Phospho-D-glyceroyl phosphate (R01512, EC 2.7.2.3). Catalysed by phosphoglycerate kinase: RBB81_14330.
Step 4: 3-Phospho-D-glycerate <=> 2-Phospho-D-glycerate. 2-Phospho-D-glycerate <=> 3-Phospho-D-glycerate (R01518, EC 5.4.2.12). Catalysed by 2,3-bisphosphoglycerate-independent phosphoglycerate mutase: gpmI (RBB81_16605).
Step 5: 2-Phospho-D-glycerate <=> Phosphoenolpyruvate. 2-Phospho-D-glycerate <=> Phosphoenolpyruvate + H2O (R00658, EC 4.2.1.11). Catalysed by enolase 1/2/3: eno (RBB81_16635).
Step 6: Phosphoenolpyruvate => Pyruvate. ATP + Pyruvate <=> ADP + Phosphoenolpyruvate (R00200, EC 2.7.1.40). Catalysed by pyruvate kinase: pyk (RBB81_20240).

Reaction sequence 3
Step 1: Phosphoenolpyruvate + CO2 => Oxaloacetate. Orthophosphate + Oxaloacetate <=> H2O + Phosphoenolpyruvate + CO2 (R00345, EC 4.1.1.31). Catalysed by phosphoenolpyruvate carboxylase: ppc (RBB81_06825).
Step 2: Oxaloacetate <=> (S)-Malate. (S)-Malate + NAD+ <=> Oxaloacetate + NADH + H+ (R00342, EC 1.1.1.37). Catalysed by malate dehydrogenase: mdh (RBB81_11495).

Reaction sequence 4 (genes listed for only part of it)
Step 1: alpha-D-Glucose => alpha-D-Glucose 6-phosphate. ATP + alpha-D-Glucose <=> ADP + alpha-D-Glucose 6-phosphate (R01786, EC 2.7.1.2). Catalysed by glucokinase: glk (RBB81_02570); glucokinase: RBB81_06225. Alternatively: Polyphosphate + alpha-D-Glucose <=> Polyphosphate + alpha-D-Glucose 6-phosphate (R02189, EC 2.7.1.63). Catalysed by polyphosphate glucokinase: RBB81_20285.
Step 2: alpha-D-Glucose 6-phosphate <=> D-Fructose 6-phosphate. Reaction R13199 (pgi), as in step 9 of reaction sequence 1.
Step 3: D-Fructose 6-phosphate => D-Fructose 1,6-bisphosphate. Reaction R00756 or R05805.
Step 4: D-Fructose 1,6-bisphosphate <=> Glycerone phosphate + D-Glyceraldehyde 3-phosphate. Reaction R01068.
Step 5: Glycerone phosphate <=> D-Glyceraldehyde 3-phosphate. Reaction R01015 (tpiA), as in step 1 of reaction sequence 2.
Step 6: D-Glyceraldehyde 3-phosphate <=> 3-Phospho-D-glyceroyl phosphate. Reaction R01061 (gap), as in step 2 of reaction sequence 2.
Step 7: 3-Phospho-D-glyceroyl phosphate <=> 3-Phospho-D-glycerate. Reaction R01512 (RBB81_14330), as in step 3 of reaction sequence 2.
Step 8: 3-Phospho-D-glycerate <=> 2-Phospho-D-glycerate. Reaction R01518 (gpmI), as in step 4 of reaction sequence 2.
Step 9: 2-Phospho-D-glycerate <=> Phosphoenolpyruvate. Reaction R00658 (eno), as in step 5 of reaction sequence 2.
Step 10: Phosphoenolpyruvate => Pyruvate. Reaction R00200 (pyk), as in step 6 of reaction sequence 2.

Reaction sequence 5 (genes listed for only part of it)
Step 1: Glycine => L-Serine. 5,10-Methylenetetrahydrofolate + Glycine + H2O <=> Tetrahydrofolate + L-Serine (R00945, EC 2.1.2.1). Catalysed by glycine hydroxymethyltransferase: glyA (RBB81_04755).
Step 2: L-Serine => Hydroxypyruvate. Reaction R00588.
Step 3: Hydroxypyruvate => D-Glycerate. Reaction R01388.
Step 4: D-Glycerate => 2-Phospho-D-glycerate. D-Glycerate + ATP <=> 2-Phospho-D-glycerate + ADP (R08572, EC 2.7.1.165). Catalysed by glycerate 2-kinase: RBB81_19685.
Step 5: 2-Phospho-D-glycerate <=> Phosphoenolpyruvate. Reaction R00658 (eno), as in step 5 of reaction sequence 2.
Step 6: Phosphoenolpyruvate => Oxaloacetate. Reaction R00345 (ppc), as in step 1 of reaction sequence 3.
Step 7: Oxaloacetate <=> (S)-Malate. Reaction R00342 (mdh), as in step 2 of reaction sequence 3.
Step 8: (S)-Malate => L-Malyl-CoA. Reaction R01256.
Step 9: L-Malyl-CoA <=> Glyoxylate. Reaction R00473.
Step 10: Glyoxylate => Glycine. Reaction R00588.

Reaction sequence 6 (genes listed for only part of it)
Step 1: 2-Oxoglutarate + Enzyme N6-(lipoyl)lysine => [Dihydrolipoyllysine-residue succinyltransferase] S-succinyldihydrolipoyllysine. 2-Oxoglutarate + Thiamin diphosphate <=> 3-Carboxy-1-hydroxypropyl-ThPP + CO2 (R00621, EC 1.2.4.2). Catalysed by 2-oxoglutarate dehydrogenase E1 component: RBB81_20195. Then: 3-Carboxy-1-hydroxypropyl-ThPP + Enzyme N6-(lipoyl)lysine <=> [Dihydrolipoyllysine-residue succinyltransferase] S-succinyldihydrolipoyllysine + Thiamin diphosphate (R03316, EC 1.2.4.2). Catalysed by 2-oxoglutarate dehydrogenase E1 component: RBB81_20195. Alternatively: 2-Oxoglutarate + Enzyme N6-(lipoyl)lysine <=> [Dihydrolipoyllysine-residue succinyltransferase] S-succinyldihydrolipoyllysine + CO2 (R01700, EC 1.2.4.2). Catalysed by 2-oxoglutarate dehydrogenase E1 component: RBB81_20195.
Step 2: [Dihydrolipoyllysine-residue succinyltransferase] S-succinyldihydrolipoyllysine => Succinyl-CoA + Enzyme N6-(dihydrolipoyl)lysine. Reaction R02570.
Step 3: Enzyme N6-(dihydrolipoyl)lysine => Enzyme N6-(lipoyl)lysine. Enzyme N6-(dihydrolipoyl)lysine + NAD+ <=> Enzyme N6-(lipoyl)lysine + NADH + H+ (R07618, EC 1.8.1.4). Catalysed by dihydrolipoyl dehydrogenase: lpdA (RBB81_04890).
Step 4: Succinyl-CoA <=> Succinate. ATP + Succinate + CoA <=> ADP + Orthophosphate + Succinyl-CoA (R00405, EC 6.2.1.5). Catalysed by succinyl-CoA synthetase alpha subunit: sucD (RBB81_09385); succinyl-CoA synthetase beta subunit: sucC (RBB81_09380).
Step 5: Succinate <=> Fumarate. Quinone + Succinate <=> Hydroquinone + Fumarate (R02164, EC 1.3.5.1). Catalysed by succinate dehydrogenase cytochrome b subunit: RBB81_11565.
Step 6: Fumarate <=> (S)-Malate. (S)-Malate <=> Fumarate + H2O (R01082, EC 4.2.1.2). Catalysed by fumarate hydratase, class I: RBB81_22800; fumarate hydratase, class II: fumC (RBB81_03220).
Step 7: (S)-Malate <=> Oxaloacetate. Reaction R00342 (mdh), as in step 2 of reaction sequence 3.

Reaction sequence 7
Step 1: Glycine + Lipoylprotein <=> [Protein]-S8-aminomethyldihydrolipoyllysine + CO2 (R03425, EC 1.4.4.2). Catalysed by glycine cleavage system P protein (glycine dehydrogenase) subunit 1: gcvPA (RBB81_01990).
Step 2: [Protein]-S8-aminomethyldihydrolipoyllysine + Tetrahydrofolate <=> Dihydrolipoylprotein + 5,10-Methylenetetrahydrofolate + Ammonia (R04125, EC 2.1.2.10). Catalysed by glycine cleavage system T protein (aminomethyltransferase): gcvT (RBB81_01980).
Step 3: Dihydrolipoylprotein => Lipoylprotein. Dihydrolipoylprotein + NAD+ <=> Lipoylprotein + NADH + H+ (R03815, EC 1.8.1.4). Catalysed by dihydrolipoyl dehydrogenase: lpdA.
Step 4: From the substrate of step 2: Glycine + Tetrahydrofolate => Ammonia + 5,10-Methylenetetrahydrofolate. Glycine + Tetrahydrofolate + NAD+ <=> 5,10-Methylenetetrahydrofolate + Ammonia + CO2 + NADH + H+ (R01221, EC 1.4.1.27). Catalysed by glycine cleavage system P protein (glycine dehydrogenase) subunit 1: gcvPA; dihydrolipoyl dehydrogenase: lpdA; glycine cleavage system T protein (aminomethyltransferase): gcvT; glycine cleavage system H protein: gcvH (RBB81_01985).

Further reactions
* Acetyl-CoA => Malonyl-CoA. ATP + Acetyl-CoA + HCO3- <=> ADP + Orthophosphate + Malonyl-CoA (R00742, EC 6.4.1.2). Catalysed by acetyl-CoA carboxylase, biotin carboxylase subunit: accC (RBB81_04285), accC (RBB81_18100); acetyl-CoA carboxylase carboxyl transferase subunit alpha: RBB81_15985; acetyl-CoA carboxylase carboxyl transferase subunit beta: accD (RBB81_04640); acetyl-CoA carboxylase biotin carboxyl carrier protein: accB (RBB81_18105).
* (S)-3-Hydroxybutanoyl-CoA <=> Acetoacetyl-CoA. (S)-3-Hydroxybutanoyl-CoA + NAD+ <=> Acetoacetyl-CoA + NADH + H+ (R01975, EC 1.1.1.35). Catalysed by 3-hydroxyacyl-CoA dehydrogenase: RBB81_12530.
* Acetoacetyl-CoA <=> Acetyl-CoA. 2 Acetyl-CoA <=> CoA + Acetoacetyl-CoA (R00238, EC 2.3.1.9). Catalysed by acetyl-CoA C-acetyltransferase: RBB81_13440.
* D-Fructose 1,6-bisphosphate => D-Fructose 6-phosphate. D-Fructose 1,6-bisphosphate + H2O <=> D-Fructose 6-phosphate + Orthophosphate (R00762, EC 3.1.3.11). Catalysed by fructose-1,6-bisphosphatase I: fbp (RBB81_10740).
* Hydrogen peroxide => Oxygen. 2 Hydrogen peroxide <=> Oxygen + 2 H2O (R00009, EC 1.11.1.6). Catalysed by catalase: RBB81_06185, RBB81_10965, RBB81_17545.
* (S)-Malate <=> Pyruvate. (S)-Malate + NAD+ <=> Pyruvate + CO2 + NADH + H+ (R00214, EC 1.1.1.38). Catalysed by malate dehydrogenase (oxaloacetate-decarboxylating): RBB81_03225.
* Acetate <=> Acetyl phosphate. ATP + Acetate <=> ADP + Acetyl phosphate (R00315, EC 2.7.2.1). Catalysed by acetate kinase: RBB81_08925.
* Acetate => Acetyl-CoA. ATP + Acetate + CoA <=> AMP + Diphosphate + Acetyl-CoA (R00235, EC 6.2.1.1). Catalysed by acetyl-CoA synthetase: acs (RBB81_13775).
* 2-Dehydro-3-deoxy-6-phospho-D-gluconate <=> D-Glyceraldehyde 3-phosphate + Pyruvate (R05605, EC 4.1.2.14). Catalysed by 2-dehydro-3-deoxyphosphogluconate aldolase / (4S)-4-hydroxy-2-oxoglutarate aldolase: eda (RBB81_18585).
* 3-Phospho-D-glycerate => 3-Phosphonooxypyruvate. 3-Phospho-D-glycerate + NAD+ <=> 3-Phosphonooxypyruvate + NADH + H+ (R01513, EC 1.1.1.95). Catalysed by D-3-phosphoglycerate dehydrogenase / 2-oxoglutarate reductase: serA (RBB81_06715).
* O-Acetyl-L-serine + Hydrogen sulfide => L-Cysteine. O-Acetyl-L-serine + Hydrogen sulfide <=> L-Cysteine + Acetate (R00897, EC 2.5.1.47). Catalysed by cysteine synthase: cysK (RBB81_03720), cysK (RBB81_19090).
* (S)-Malate <=> Acetyl-CoA + Glyoxylate. (S)-Malate + CoA <=> Acetyl-CoA + H2O + Glyoxylate (R00472, EC 2.3.3.9). Catalysed by malate synthase: aceB (RBB81_12385).
* Pyruvate => Acetyl-CoA. Pyruvate + CoA + NAD+ <=> Acetyl-CoA + CO2 + NADH + H+ (R00209, EC 1.2.1.104). Catalysed by pyruvate dehydrogenase E1 component subunit alpha: RBB81_17265; pyruvate dehydrogenase E1 component: aceE (RBB81_17260); dihydrolipoyl dehydrogenase: lpdA; pyruvate dehydrogenase E2 component (dihydrolipoyllysine-residue acetyltransferase): RBB81_00845, RBB81_04880.
* (S)-3-Hydroxybutanoyl-CoA <=> Acetoacetyl-CoA. (S)-3-Hydroxybutanoyl-CoA + NADP+ <=> Acetoacetyl-CoA + NADPH + H+ (R01976, EC 1.1.1.157). Catalysed by 3-hydroxybutyryl-CoA dehydrogenase: RBB81_22370.
* 2-Oxoglutarate => Succinyl-CoA. 2-Oxoglutarate + CoA + NAD+ <=> Succinyl-CoA + CO2 + NADH + H+ (R08549, EC 1.2.1.105). Catalysed by 2-oxoglutarate dehydrogenase E1 component: RBB81_20195; dihydrolipoyl dehydrogenase: lpdA.
* alpha-D-Glucose 6-phosphate <=> beta-D-Fructose 6-phosphate (R02740, EC 5.3.1.9). Catalysed by glucose-6-phosphate isomerase: pgi.
* Formate => CO2. Formate + NAD+ <=> H+ + CO2 + NADH (R00519, EC 1.17.1.9). Catalysed by formate dehydrogenase major subunit: fdhF (RBB81_02265), fdhF (RBB81_12860).
* Formaldehyde => Formate. Formaldehyde + NAD+ + H2O <=> Formate + NADH + H+ (R00604, EC 1.2.1.46). Catalysed by glutathione-independent formaldehyde dehydrogenase: fdhA (RBB81_04115).

The pathway described above: Carbon metabolism - Tunturiibacter gelidiferens
KEGG pathway tgi01200
Class: Pathway map

Modules complete in this genome
* Cysteine biosynthesis, serine => cysteine (M00021)
* Glycolysis, core module involving three-carbon compounds (M00002)
* Pentose phosphate pathway (Pentose phosphate cycle) (M00004)
* Pentose phosphate pathway, oxidative phase, glucose-6P => ribulose-5P (M00006)
* Pentose phosphate pathway, non-oxidative phase, fructose-6P => ribose-5P (M00007)
* CAM (Crassulacean acid metabolism), dark (M00168)
* Pyruvate oxidation, pyruvate => acetyl-CoA (M00307)
